One subsystem of PSTv5 (gregmedlock/psy_recon), a genome-scale metabolic model of an organism or community that the file does not name: 18 reactions and 12 genes.
The model file names no subsystems; reactions are grouped by the subsystem or pathway that their identifiers have in BiGG, VMH, KEGG or MetaCyc, so a group may be only a fragment of its pathway.

1. hydrogen-carbonate:L-glutamine amido-ligase (ADP-forming, carbamate-phosphorylating), EC 6.3.5.5
   H2CO3 + H2O + 2 ATP + L-Glutamine -> Carbamoylphosphate + 2 ADP + Phosphate + L-Glutamate + 2 H+  (cytosol)
   Genes: PSPTO_4501 and PSPTO_4502

2. Carbamoyl-phosphate:L-aspartate carbamoyltransferase, EC 2.1.3.2
   L-Aspartate + Carbamoylphosphate -> N-Carbamoyl-L-aspartate + Phosphate + H+  (cytosol)
   Genes: PSPTO_5040

3. ATP:dCDP phosphotransferase, EC 2.7.4.6
   dCDP + ATP <-> dCTP + ADP  (cytosol)
   Genes: PSPTO_1430

4. dCTP aminohydrolase, EC 3.5.4.13
   H2O + H+ + dCTP -> NH3 + dUTP  (cytosol)
   Genes: PSPTO_4144

5. ATP:dUDP phosphotransferase, EC 2.7.4.6
   dUDP + ATP <-> dUTP + ADP  (cytosol)
   Genes: PSPTO_1430

6. 2'-Deoxycytidine 5'-monophosphate phosphohydrolase, EC 3.1.3.-, 3.1.3.5
   H2O + dCMP -> Deoxycytidine + Phosphate  (cytosol)
   Genes: PSPTO_1562

7. Orotidine-5'-phosphate:diphosphate phospho-alpha-D-ribosyl-transferase, EC 2.4.2.10
   Orotate + PRPP -> PPi + H+ + Orotidylic acid  (cytosol)
   Genes: PSPTO_0080

8. orotidine-5'-phosphate carboxy-lyase (UMP-forming), EC 4.1.1.23
   Orotidylic acid + H+ -> CO2 + UMP  (cytosol)
   Genes: PSPTO_2028

9. Uridine 5'-monophosphate phosphohydrolase, EC 3.1.3.5
   UMP + H2O -> Uridine + Phosphate  (cytosol)
   Genes: PSPTO_3043 or PSPTO_2277

10. ATP:UMP phosphotransferase, EC 2.7.4.14, 2.7.4.22, 2.7.4.4
   ATP + H+ + UMP <-> ADP + UDP  (cytosol)
   Genes: PSPTO_1536

11. Cytidine-5'-monophosphate phosphohydrolase, EC 3.1.3.5, 3.1.3.91
   H2O + CMP -> Cytidine + Phosphate  (cytosol)
   Genes: PSPTO_1562

12. Thymidylate 5'-phosphohydrolase, EC 3.1.3.35, 3.1.3.5
   H2O + dTMP -> Thymidine + Phosphate  (cytosol)
   Genes: PSPTO_1562

13. ATP:dUMP phosphotransferase, EC 2.7.4.4, 2.7.4.9
   dUMP + ATP + H+ <-> ADP + dUDP  (cytosol)
   Genes: PSPTO_1536

14. ATP:dTDP phosphotransferase, EC 2.7.4.6
   dTDP + ATP <-> ADP + TTP  (cytosol)
   Genes: PSPTO_1430

15. 2'-Deoxyuridine 5'-monophosphate phosphohydrolase, EC 3.1.3.5
   H2O + dUMP -> Deoxyuridine + Phosphate  (cytosol)
   Genes: PSPTO_1562

16. ATP:CDP phosphotransferase, EC 2.7.4.6
   CDP + ATP <-> ADP + CTP  (cytosol)
   Genes: PSPTO_1430

17. ATP:UDP phosphotransferase, EC 2.7.4.6
   ATP + UDP <-> ADP + UTP  (cytosol)
   Genes: PSPTO_1430

18. UTP:L-glutamine amido-ligase (ADP-forming), EC 6.3.4.2
   UTP + H2O + ATP + L-Glutamine -> CTP + ADP + Phosphate + L-Glutamate + 2 H+  (cytosol)
   Genes: PSPTO_1552

Subsystem: Pyrimidine metabolism